Gut microbiome atlas model msp_0082c: Transport
Organism: Providencia rettgeri 2 (metagenomic species pangenome msp_0082c)
166 reactions.
The model file names no subsystems; reactions are grouped by the subsystem or pathway that their identifiers have in BiGG, VMH, KEGG or MetaCyc, so a group may be only a fragment of its pathway.

reaction | equation | compartment | EC | gene rule | PMID
t_Cl | Cl- [boundary] <=> Cl- [cytosol] | several | - | - | -
t_Sulfate | Sulfate [boundary] <=> Sulfate [cytosol] | several | - | - | -
t_Cu2+ | Cu2+ [boundary] <=> Cu2+ [cytosol] | several | - | - | -
t_Mg | Mg [boundary] <=> Mg [cytosol] | several | - | - | -
t_Ca2+ | Ca2+ [boundary] <=> Ca2+ [cytosol] | several | - | - | -
t_NH3 | NH3 [boundary] <=> NH3 [cytosol] | several | - | - | -
t_H2O | H2O [boundary] <=> H2O [cytosol] | several | - | - | -
t_Biomass | Biomass [boundary] <=> Biomass [cytosol] | several | - | - | -
t_Butyrate | Butyrate [boundary] <=> Butyrate [cytosol] | several | - | - | -
t_D-Lactate | D-Lactate [boundary] <=> D-Lactate [cytosol] | several | - | - | -
t_Ethanol | Ethanol [boundary] <=> Ethanol [cytosol] | several | - | - | -
t_Formate | Formate [boundary] <=> Formate [cytosol] | several | - | - | -
t_H2 | H2 [boundary] <=> H2 [cytosol] | several | - | - | -
t_L-Lactate | L-Lactate [boundary] <=> L-Lactate [cytosol] | several | - | - | -
t_Nitrite | Nitrite [boundary] <=> Nitrite [cytosol] | several | - | - | -
t_Phosphate | Phosphate [boundary] <=> Phosphate [cytosol] | several | - | - | -
t_Propionate | Propionate [boundary] <=> Propionate [cytosol] | several | - | - | -
t_O2 | O2 [boundary] <=> O2 [cytosol] | several | - | - | -
t_D-Glucose | D-Glucose [boundary] <=> D-Glucose [cytosol] | several | - | - | -
t_CO2 | CO2 [boundary] <=> CO2 [cytosol] | several | - | - | -
t_Acetate | Acetate [boundary] <=> Acetate [cytosol] | several | - | - | -
t_Succinate | Succinate [boundary] <=> Succinate [cytosol] | several | - | - | -
t_(S,S)-2,3-Butanediol | (S,S)-2,3-Butanediol [boundary] <=> (S,S)-2,3-Butanediol [cytosol] | several | - | - | -
t_BDOH | BDOH [boundary] <=> BDOH [cytosol] | several | - | - | -
t_H2S | H2S [boundary] <=> H2S [cytosol] | several | - | - | -
t_Fe2 | Fe2+ [boundary] <=> Fe2+ [cytosol] | several | - | - | -
t_fe3 | fe3 [boundary] <=> fe3 [cytosol] | several | - | - | -
t_Acetaldehyde | Acetaldehyde [boundary] <=> Acetaldehyde [cytosol] | several | - | - | -
t_Adenosine | Adenosine [boundary] <=> Adenosine [cytosol] | several | - | - | -
t_Allantoin | Allantoin [boundary] <=> Allantoin [cytosol] | several | - | - | -
t_AMP | AMP [boundary] <=> AMP [cytosol] | several | - | - | -
t_Amylotriose | Amylotriose [boundary] <=> Amylotriose [cytosol] | several | - | - | -
t_BIOT | BIOT [boundary] <=> BIOT [cytosol] | several | - | - | -
t_Choline | Choline [boundary] <=> Choline [cytosol] | several | - | - | -
t_Cytidine | Cytidine [boundary] <=> Cytidine [cytosol] | several | - | - | -
t_Cytosine | Cytosine [boundary] <=> Cytosine [cytosol] | several | - | - | -
t_DAlanine | D-Alanine [boundary] <=> D-Alanine [cytosol] | several | - | - | -
t_Deoxyadenosine | Deoxyadenosine [boundary] <=> Deoxyadenosine [cytosol] | several | - | - | -
t_Deoxycytidine | Deoxycytidine [boundary] <=> Deoxycytidine [cytosol] | several | - | - | -
t_Deoxyguanosine | Deoxyguanosine [boundary] <=> Deoxyguanosine [cytosol] | several | - | - | -
t_Deoxyinosine | Deoxyinosine [boundary] <=> Deoxyinosine [cytosol] | several | - | - | -
t_Deoxyuridine | Deoxyuridine [boundary] <=> Deoxyuridine [cytosol] | several | - | - | -
t_DRibose | D-Ribose [boundary] <=> D-Ribose [cytosol] | several | - | - | -
t_DSerine | D-Serine [boundary] <=> D-Serine [cytosol] | several | - | - | -
t_Glycerol | Glycerol [boundary] <=> Glycerol [cytosol] | several | - | - | -
t_GSH | GSH [boundary] <=> GSH [cytosol] | several | - | - | -
t_Guanine | Guanine [boundary] <=> Guanine [cytosol] | several | - | - | -
t_H2S2O3 | H2S2O3 [boundary] <=> H2S2O3 [cytosol] | several | - | - | -
t_Heme | Heme [boundary] <=> Heme [cytosol] | several | - | - | -
t_Homocysteine | Homocysteine [boundary] <=> Homocysteine [cytosol] | several | - | - | -
t_HYXN | HYXN [boundary] <=> HYXN [cytosol] | several | - | - | -
t_Inosine | Inosine [boundary] <=> Inosine [cytosol] | several | - | - | -
t_LACT | LACT [boundary] <=> LACT [cytosol] | several | - | - | -
t_LAlanine | L-Alanine [boundary] <=> L-Alanine [cytosol] | several | - | - | -
t_LArabinose | L-Arabinose [boundary] <=> L-Arabinose [cytosol] | several | - | - | -
t_LArginine | L-Arginine [boundary] <=> L-Arginine [cytosol] | several | - | - | -
t_LAsparagine | L-Asparagine [boundary] <=> L-Asparagine [cytosol] | several | - | - | -
t_LAspartate | L-Aspartate [boundary] <=> L-Aspartate [cytosol] | several | - | - | -
t_LCysteine | L-Cysteine [boundary] <=> L-Cysteine [cytosol] | several | - | - | -
t_LGlutamate | L-Glutamate [boundary] <=> L-Glutamate [cytosol] | several | - | - | -
t_LGlutamine | L-Glutamine [boundary] <=> L-Glutamine [cytosol] | several | - | - | -
t_LHistidine | L-Histidine [boundary] <=> L-Histidine [cytosol] | several | - | - | -
t_LInositol | L-Inositol [boundary] <=> L-Inositol [cytosol] | several | - | - | -
t_LIsoleucine | L-Isoleucine [boundary] <=> L-Isoleucine [cytosol] | several | - | - | -
t_LLeucine | L-Leucine [boundary] <=> L-Leucine [cytosol] | several | - | - | -
t_LLysine | L-Lysine [boundary] <=> L-Lysine [cytosol] | several | - | - | -
t_LMethionine | L-Methionine [boundary] <=> L-Methionine [cytosol] | several | - | - | -
t_LPhenylalanine | L-Phenylalanine [boundary] <=> L-Phenylalanine [cytosol] | several | - | - | -
t_LThreonine | L-Threonine [boundary] <=> L-Threonine [cytosol] | several | - | - | -
t_LTryptophan | L-Tryptophan [boundary] <=> L-Tryptophan [cytosol] | several | - | - | -
t_LTyrosine | L-Tyrosine [boundary] <=> L-Tyrosine [cytosol] | several | - | - | -
t_LValine | L-Valine [boundary] <=> L-Valine [cytosol] | several | - | - | -
t_Maltose | Maltose [boundary] <=> Maltose [cytosol] | several | - | - | -
t_Niacin | Niacin [boundary] <=> Niacin [cytosol] | several | - | - | -
t_Ornithine | Ornithine [boundary] <=> Ornithine [cytosol] | several | - | - | -
t_PPi | PPi [boundary] <=> PPi [cytosol] | several | - | - | -
t_Pyridoxol | Pyridoxol [boundary] <=> Pyridoxol [cytosol] | several | - | - | -
t_XAN | XAN [boundary] <=> XAN [cytosol] | several | - | - | -
t_(R)3Hydroxybutanoate | (R)-3-Hydroxybutanoate [boundary] <=> (R)-3-Hydroxybutanoate [cytosol] | several | - | - | -
t_5Deoxyadenosine | 5'-Deoxyadenosine [boundary] <=> 5'-Deoxyadenosine [cytosol] | several | - | - | -
t_Acetoacetate | Acetoacetate [boundary] <=> Acetoacetate [cytosol] | several | - | - | -
t_BET | BET [boundary] <=> BET [cytosol] | several | - | - | -
t_Calomide | Calomide [boundary] <=> Calomide [cytosol] | several | - | - | -
t_Carnosine | Carnosine [boundary] <=> Carnosine [cytosol] | several | - | - | -
t_Cbl | Cbl [boundary] <=> Cbl [cytosol] | several | - | - | -
t_Citrate | Citrate [boundary] <=> Citrate [cytosol] | several | - | - | -
t_CysGly | Cys-Gly [boundary] <=> Cys-Gly [cytosol] | several | - | - | -
t_Dulcose | Dulcose [boundary] <=> Dulcose [cytosol] | several | - | - | -
t_Glycine | Glycine [boundary] <=> Glycine [cytosol] | several | - | - | -
t_Glycolaldehyde | Glycolaldehyde [boundary] <=> Glycolaldehyde [cytosol] | several | - | - | -
t_LProline | L-Proline [boundary] <=> L-Proline [cytosol] | several | - | - | -
t_Maltohexaose | Maltohexaose [boundary] <=> Maltohexaose [cytosol] | several | - | - | -
t_Methanol | Methanol [boundary] <=> Methanol [cytosol] | several | - | - | -
t_NAcetylDglucosamine | N-Acetyl-D-glucosamine [boundary] <=> N-Acetyl-D-glucosamine [cytosol] | several | - | - | -
t_PM | PM [boundary] <=> PM [cytosol] | several | - | - | -
t_Putrescine | Putrescine [boundary] <=> Putrescine [cytosol] | several | - | - | -
t_Pyridoxal | Pyridoxal [boundary] <=> Pyridoxal [cytosol] | several | - | - | -
t_Riboflavin | Riboflavin [boundary] <=> Riboflavin [cytosol] | several | - | - | -
t_Sorbitol | Sorbitol [boundary] <=> Sorbitol [cytosol] | several | - | - | -
t_Spermidine | Spermidine [boundary] <=> Spermidine [cytosol] | several | - | - | -
t_Sucrose | Sucrose [boundary] <=> Sucrose [cytosol] | several | - | - | -
t_Taurine | Taurine [boundary] <=> Taurine [cytosol] | several | - | - | -
t_Thiamin | Thiamin [boundary] <=> Thiamin [cytosol] | several | - | - | -
t_Thymidine | Thymidine [boundary] <=> Thymidine [cytosol] | several | - | - | -
t_Thyminose | Thyminose [boundary] <=> Thyminose [cytosol] | several | - | - | -
t_TRHL | TRHL [boundary] <=> TRHL [cytosol] | several | - | - | -
t_Uracil | Uracil [boundary] <=> Uracil [cytosol] | several | - | - | -
t_Uridine | Uridine [boundary] <=> Uridine [cytosol] | several | - | - | -
t_Mn2+ | Mn2+ [boundary] <=> Mn2+ [cytosol] | several | - | - | -
t_Formaldehyde | Formaldehyde [boundary] <=> Formaldehyde [cytosol] | several | - | - | -
t_Fumarate | Fumarate [boundary] <=> Fumarate [cytosol] | several | - | - | -
t_Oxidized glutathione | Oxidized glutathione [boundary] <=> Oxidized glutathione [cytosol] | several | - | - | -
t_Adenine | Adenine [boundary] <=> Adenine [cytosol] | several | - | - | -
t_Nicotinamide | Nicotinamide [boundary] <=> Nicotinamide [cytosol] | several | - | - | -
t_Co2+ | Co2+ [boundary] <=> Co2+ [cytosol] | several | - | - | -
t_D-Glutamate | D-Glutamate [boundary] <=> D-Glutamate [cytosol] | several | - | - | -
t_Nitrate | Nitrate [boundary] <=> Nitrate [cytosol] | several | - | - | -
t_Chorismate | Chorismate [boundary] <=> Chorismate [cytosol] | several | - | - | -
t_Folate | Folate [boundary] <=> Folate [cytosol] | several | - | - | -
t_N-Acetyl-D-mannosamine | N-Acetyl-D-mannosamine [boundary] <=> N-Acetyl-D-mannosamine [cytosol] | several | - | - | -
t_Siroheme | Siroheme [boundary] <=> Siroheme [cytosol] | several | - | - | -
t_Menaquinone 7 | Menaquinone 7 [boundary] <=> Menaquinone 7 [cytosol] | several | - | - | -
NADH dehydrogenase (menaquinone-7 & 4 protons) | NADH [cytosol] + 5 H+ [cytosol] + Menaquinone 7 [cytosol] => NAD [cytosol] + mql7 [cytosol] + 4 H+ [extracellularC] | several | 1.6.5.3 | - | -
NADH dehydrogenase (Menaquinone 7 & 2 protons) | NADH [cytosol] + 3 H+ [cytosol] + Menaquinone 7 [cytosol] => NAD [cytosol] + mql7 [cytosol] + 2 H+ [extracellularC] | several | - | - | -
t_2-Demethylmenaquinone 8 | 2-Demethylmenaquinone 8 [boundary] <=> 2-Demethylmenaquinone 8 [cytosol] | several | - | - | -
NADH dehydrogenase (demethylmenaquinone-8 & 3 protons) (periplasm) | NADH [cytosol] + 2-Demethylmenaquinone 8 [cytosol] + H+ [extracellularC] => NAD [cytosol] + 2-Demethylmenaquinol 8 [cytosol] | several | 1.6.5.3 | - | -
NADH dehydrogenase (demethylmenaquinone-8 & 2.8 protons) | NADH [cytosol] + 3.8 H+ [cytosol] + 2-Demethylmenaquinone 8 [cytosol] => NAD [cytosol] + 2-Demethylmenaquinol 8 [cytosol] + 2.8 H+ [extracellularC] | several | 1.6.5.3 | - | -
t_Menaquinone 8 | Menaquinone 8 [boundary] <=> Menaquinone 8 [cytosol] | several | - | - | -
NADH dehydrogenase (menaquinone-8 & 3 protons) (periplasm) | NADH [cytosol] + 4 H+ [cytosol] + Menaquinone 8 [cytosol] => NAD [cytosol] + Menaquinol 8 [cytosol] + 3 H+ [extracellularC] | several | 1.6.5.3 | - | -
NADH dehydrogenase (menaquinone-8 & 2 protons) | NADH [cytosol] + 3 H+ [cytosol] + Menaquinone 8 [cytosol] => NAD [cytosol] + Menaquinol 8 [cytosol] + 2 H+ [extracellularC] | several | 1.6.5.3 | - | -
t_Ubiquinone-8 | Ubiquinone-8 [boundary] <=> Ubiquinone-8 [cytosol] | several | - | - | -
t_2-Oxobutyrate | 2-Oxobutyrate [boundary] <=> 2-Oxobutyrate [cytosol] | several | - | - | -
t_3MOP | 3MOP [boundary] <=> 3MOP [cytosol] | several | - | - | -
t_ABEE | ABEE [boundary] <=> ABEE [cytosol] | several | - | - | -
t_Neu5Ac | Neu5Ac [boundary] <=> Neu5Ac [cytosol] | several | - | - | -
t_Glycerol-3-phosphate | Glycerol-3-phosphate [boundary] <=> Glycerol-3-phosphate [cytosol] | several | - | - | -
t_H+ | H+ [boundary] <=> H+ [cytosol] | several | - | - | -
t_indol | indol [boundary] <=> indol [cytosol] | several | - | - | -
t_Nicotinamide ribonucleotide | Nicotinamide ribonucleotide [boundary] <=> Nicotinamide ribonucleotide [cytosol] | several | - | - | -
t_PAN | PAN [boundary] <=> PAN [cytosol] | several | - | - | -
t_Pyridoxal phosphate | Pyridoxal phosphate [boundary] <=> Pyridoxal phosphate [cytosol] | several | - | - | -
t_Zn2+ | Zn2+ [boundary] <=> Zn2+ [cytosol] | several | - | - | -
t_1,2-Diacyl-sn-glycerol dioctadecanoyl | 1,2-Diacyl-sn-glycerol dioctadecanoyl [boundary] <=> 1,2-Diacyl-sn-glycerol dioctadecanoyl [cytosol] | several | - | - | -
t_meso-2,6-Diaminopimelate | meso-2,6-Diaminopimelate [boundary] <=> meso-2,6-Diaminopimelate [cytosol] | several | - | - | -
t_L-Serine | L-Serine [boundary] <=> L-Serine [cytosol] | several | - | - | -
t_D-Fructose | D-Fructose [boundary] <=> D-Fructose [cytosol] | several | - | - | -
t_D-Mannose | D-Mannose [boundary] <=> D-Mannose [cytosol] | several | - | - | -
t_Cholesterol | Cholesterol [boundary] <=> Cholesterol [cytosol] | several | - | - | -
t_D-Mannitol | D-Mannitol [boundary] <=> D-Mannitol [cytosol] | several | - | - | -
t_beta D-Galactose | beta D-Galactose [boundary] <=> beta D-Galactose [cytosol] | several | - | - | -
t_L-Fucose | L-Fucose [boundary] <=> L-Fucose [cytosol] | several | - | - | -
t_Arabinan | Arabinan [boundary] <=> Arabinan [cytosol] | several | - | - | -
t_Starch | Starch [boundary] <=> Starch [cytosol] | several | - | - | -
t_octanoate | octanoate [boundary] <=> octanoate [cytosol] | several | - | - | -
t_Melibiose | Melibiose [boundary] <=> Melibiose [cytosol] | several | - | - | -
t_Amylose | Amylose [boundary] <=> Amylose [cytosol] | several | - | - | -
t_Raffinose_Melitose | Melitose [boundary] <=> Melitose [cytosol] | several | - | - | -
t_Isovaleric_acid | Isovaleric acid [boundary] <=> Isovaleric acid [cytosol] | several | - | - | -
t_H2O2 | H2O2 [boundary] <=> H2O2 [cytosol] | several | - | - | -
NADH dehydrogenase (ubiquinone-8 & 3 protons) (periplasm) | NADH [cytosol] + 4 H+ [cytosol] + Ubiquinone-8 [cytosol] => NAD [cytosol] + Ubiquinol-8 [cytosol] + 3 H+ [extracellularC] | several | 1.6.5.3 | - | -
NADH:ubiquinone oxidoreductase | QH2 [cytosol] => Q [cytosol] + 2 H+ [extracellularC] | several | 1.6.5.3, 1.6.99.3 | - | -
NADH dehydrogenase (ubiquinone-8 & 4 protons) | NADH [cytosol] + 5 H+ [cytosol] + Ubiquinone-8 [cytosol] => NAD [cytosol] + Ubiquinol-8 [cytosol] + 4 H+ [extracellularC] | several | 1.6.5.3 | - | -
NADH dehydrogenase (methylmenaquinone-7 & 4 protons) | NADH [cytosol] + 5 H+ [cytosol] + methylmenaquinone 7 [cytosol] => NAD [cytosol] + methymenaquinol 7 [cytosol] + 4 H+ [extracellularC] | several | 1.6.5.3 | - | -
NADH dehydrogenase (ubiquinone-8 & 3.5 protons) | NADH [cytosol] + 4.5 H+ [cytosol] + Ubiquinone-8 [cytosol] => NAD [cytosol] + Ubiquinol-8 [cytosol] + 3.5 H+ [extracellularC] | several | 1.6.5.3 | - | -
t_Sulfite | Sulfite [boundary] <=> Sulfite [cytosol] | several | - | - | -
t_Nitrogen | N2 [boundary] <=> N2 [cytosol] | several | - | - | -